# Cardiolipin Biosynthesis CL(18:0/16:0/22:5(4Z,7Z,10Z,13Z,16Z)/18:0) (SMP0069406, PW070419)

Organism: Mus musculus
Category: Metabolic

## Description
Cardiolipin (CL) is an important component of the inner mitochondrial membrane where it constitutes about 20% of the total lipid composition. It is essential for the optimal function of numerous enzymes that are involved in mitochondrial energy metabolism (Wikipedia). Cardiolipin biosynthesis occurs mainly in the mitochondria, but there also exists an alternative synthesis route for CDP-diacylglycerol that takes place in the endoplasmic reticulum. This second route may supplement this pathway. All membrane-localized enzymes are coloured dark green in the image. First, dihydroxyacetone phosphate (or glycerone phosphate) from glycolysis is used by the cytosolic enzyme glycerol-3-phosphate dehydrogenase [NAD(+)] to synthesize sn-glycerol 3-phosphate. Second, the mitochondrial outer membrane enzyme glycerol-3-phosphate acyltransferase esterifies an acyl-group to the sn-1 position of sn-glycerol 3-phosphate to form 1-acyl-sn-glycerol 3-phosphate (lysophosphatidic acid or LPA). Third, the enzyme 1-acyl-sn-glycerol-3-phosphate acyltransferase converts LPA into phosphatidic acid (PA or 1,2-diacyl-sn-glycerol 3-phosphate) by esterifying an acyl-group to the sn-2 position of the glycerol backbone. PA is then transferred to the inner mitochondrial membrane to continue cardiolipin synthesis. Fourth, magnesium-dependent phosphatidate cytidylyltransferase catalyzes the conversion of PA into CDP-diacylglycerol. Fifth, CDP-diacylglycerol--glycerol-3-phosphate 3-phosphatidyltransferase synthesizes phosphatidylglycerophosphate (PGP). Sixth, phosphatidylglycerophosphatase and protein-tyrosine phosphatase dephosphorylates PGP to form phosphatidylglycerol (PG). Last, cardiolipin synthase catalyzes the synthesis of cardiolipin by transferring a phosphatidyl group from a second CDP-diacylglycerol to PG. It requires a divalent metal cation cofactor.

## Proteins
Glycerol-3-phosphate acyltransferase 1, mitochondrial (Gpam, Q61586); Phosphatidylglycerophosphatase and protein-tyrosine phosphatase 1 (Ptpmt1, Q66GT5); CDP-diacylglycerol--glycerol-3-phosphate 3-phosphatidyltransferase, mitochondrial (Pgs1, Q8BHF7); Phosphatidate cytidylyltransferase 2 (Cds2, Q99L43); 1-acyl-sn-glycerol-3-phosphate acyltransferase epsilon (Agpat5, Q9D1E8); Cardiolipin synthase (CMP-forming) (Crls1, Q80ZM8); Glycerol-3-phosphate dehydrogenase [NAD(+)], cytoplasmic (Gpd1, P13707)

## Metabolites
CDP-DG(18:0/16:0); CDP-DG(22:5(4Z,7Z,10Z,13Z,16Z)/18:0); CL(18:0/16:0/22:5(4Z,7Z,10Z,13Z,16Z)/18:0); Coenzyme A; Cytidine monophosphate; Cytidine triphosphate; Dihydroxyacetone phosphate; Glycerol 3-phosphate; Hydrogen Ion; LPA(18:0/0:0); NAD; NADH; PA(18:0/16:0); PG(18:0/16:0); PGP(18:0/16:0); Palmityl-CoA; Phosphate; Pyrophosphate; Stearoyl-CoA; Water

## Reactions and transport
1. NADH + Dihydroxyacetone phosphate + Hydrogen Ion => NAD + Glycerol 3-phosphate; catalyst: Glycerol-3-phosphate dehydrogenase [NAD(+)], cytoplasmic (Gpd1)
2. Stearoyl-CoA + Glycerol 3-phosphate => Coenzyme A + LPA(18:0/0:0); catalyst: Glycerol-3-phosphate acyltransferase 1, mitochondrial (Gpam)
3. LPA(18:0/0:0) + Palmityl-CoA => Coenzyme A + PA(18:0/16:0); catalyst: 1-acyl-sn-glycerol-3-phosphate acyltransferase epsilon (Agpat5)
4. Transport: PA(18:0/16:0) [Mitochondrial Outer Membrane] => PA(18:0/16:0) [Mitochondrial Inner Membrane]
5. Cytidine triphosphate + PA(18:0/16:0) => Pyrophosphate + CDP-DG(18:0/16:0); catalyst: Phosphatidate cytidylyltransferase 2 (Cds2); EC 2.7.7.41
6. CDP-DG(18:0/16:0) + Glycerol 3-phosphate => Cytidine monophosphate + PGP(18:0/16:0); catalyst: CDP-diacylglycerol--glycerol-3-phosphate 3-phosphatidyltransferase, mitochondrial (Pgs1); EC 2.7.8.5
7. Water + PGP(18:0/16:0) => PG(18:0/16:0) + Phosphate; catalyst: Phosphatidylglycerophosphatase and protein-tyrosine phosphatase 1 (Ptpmt1)
8. CDP-DG(22:5(4Z,7Z,10Z,13Z,16Z)/18:0) + PG(18:0/16:0) => Cytidine monophosphate + CL(18:0/16:0/22:5(4Z,7Z,10Z,13Z,16Z)/18:0); catalyst: Cardiolipin synthase (CMP-forming) (Crls1)

## Linked pathways
Glycolysis via Dihydroxyacetone phosphate